571.706 (emmamglass/ProbioticsAndWomensHealth): Terpenoid backbone biosynthesis
Organism: Klebsiella oxytoca
11 reactions and 12 genes.
The model file names no subsystems; reactions are grouped by the subsystem or pathway that their identifiers have in BiGG, VMH, KEGG or MetaCyc, so a group may be only a fragment of its pathway.
The model names genes by KEGG entries, such as kox:KOX_23200. These are probably homologs, not this organism's own genes.

1. Cdp-Me Kinase (rxn27525_c), EC 2.7.1.148
   4--cytidine5-diphospho-2-C-methyl-D-erythritol + ATP ⇌ 2-phospho-4--cytidine5-diphospho-2-C-methyl-D-erythritol + ADP + H+  (cytosol)
   Genes: kox:KOX_23200 or rhd:R2APBS1_0952

2. 2-C-methyl-D-erythritol 2,4-cyclodiphosphate synthase (rxn28646_c), EC 4.6.1.12
   2-C-methyl-D-erythritol2-4-cyclodiphosphate + CMP → 2-phospho-4--cytidine5-diphospho-2-C-methyl-D-erythritol  (cytosol)
   Genes: kva:Kvar_0957

3. (E)-4-hydroxy-3-methylbut-2-en-1-yl-diphosphate:oxidized ferredoxin (rxn32619_c), EC 1.17.7.1
   2 H+ + 2-C-methyl-D-erythritol2-4-cyclodiphosphate + 2 Reducedferredoxin ⇌ H2O + 1-Hydroxy-2-methyl-2-butenyl 4-diphosphate + 2 Oxidizedferredoxin  (cytosol)
   Genes: koe:A225_4370

4. (E)-4-hydroxy-3-methylbut-2-en-1-yl diphosphate reductase (rxn26481_c), EC 1.17.1.2
   1-Hydroxy-2-methyl-2-butenyl 4-diphosphate + NADH + H+ → H2O + NAD + DMAPP  (cytosol)
   Genes: sth:STH1670 or kox:KOX_10545

5. Isopentenylpyrophosphate Isomerase (rxn19936_c), EC 5.3.3.2
   Isopentenyldiphosphate ⇌ DMAPP  (cytosol)
   Genes: koc:AB185_11765 or fmr:Fuma_04616

6. (2E,6E)-farnesyl diphosphate synthetase (rxn38135_c), EC 2.5.1.1
   Isopentenyldiphosphate + DMAPP → PPi + H+ + Geranyldiphosphate  (cytosol)
   Genes: kox:KOX_12610

7. (2E,6E)-farnesyl diphosphate synthase (rxn38104_c), EC 2.5.1.10
   Geranyldiphosphate + Isopentenyldiphosphate → PPi + H+ + Farnesyldiphosphate  (cytosol)
   Genes: kox:KOX_12610

8. (2E,6E)-Farnesyl-Diphosphate:Isopentenyl-Diphosphate Farnesyltranstransferase (Adding 5 Isopentenyl Units) (rxn09037_c), EC 2.5.1.90
   Farnesyldiphosphate + 5 Isopentenyldiphosphate → 5 PPi + 5 H+ + Farnesylfarnesylgeraniol  (cytosol)
   Genes: kox:KOX_03740

9. (E)-4-hydroxy-3-methylbut-2-en-1-yl diphosphate reductase (rxn19956_c), EC 1.17.1.2
   NADPH + H+ + 1-Hydroxy-2-methyl-2-butenyl 4-diphosphate → H2O + NADP + Isopentenyldiphosphate  (cytosol)
   Genes: sth:STH1670 or kox:KOX_10545

10. Di-Trans,Poly-Cis-Decaprenyl-Diphosphate:Isopentenyl-Diphosphate (rxn32376_c), EC 2.5.1.31
   7 Isopentenyldiphosphate + trans,trans,cis-Geranylgeranyl diphosphate → 7 PPi + 7 H+ + Bactoprenyl diphosphate  (cytosol)
   Genes: kom:HR38_10200

11. 1-Deoxy-D-xylulose-5-phosphate isomeroreductase (rxn19646_c), EC 1.1.1.267
   2-C-methyl-D-erythritol4-phosphate + NADP ⇌ NADPH + H+ + 1-deoxy-D-xylulose5-phosphate  (cytosol)
   Genes: kox:KOX_11465